Cholesterol metabolism in Prevotella melaninogenica ATCC 25845
Subsystem of AGORA 1.03 Prevotella melaninogenica ATCC 25845, a genome-scale metabolic model of Prevotella melaninogenica ATCC 25845. It holds 4 reactions and 3 genes.

1. Dimethylallyltranstransferase, EC 2.5.1.1
   Dimethylallyl diphosphate + Isopentenyl diphosphate => Geranyl diphosphate + Diphosphate  (cytosol)
   Genes: (g.2241.peg.1182 or g.2241.peg.1887) and (g.2241.peg.1182 or g.2241.peg.1887) and (g.2241.peg.1182 or g.2241.peg.1887) and unknown gene

2. Geranyltranstransferase, EC 2.5.1.10
   Geranyl diphosphate + Isopentenyl diphosphate => Farnesyl diphosphate + Diphosphate  (cytosol)
   Genes: ((g.2241.peg.1182 or g.2241.peg.1887) and unknown gene and (g.2241.peg.1887 or g.2241.peg.1182) and (g.2241.peg.1182 or g.2241.peg.1887)) or (g.2241.peg.1182 or g.2241.peg.1887)

3. Farnesyltranstransferase, EC 2.5.1.29
   Farnesyl diphosphate + Isopentenyl diphosphate => 2-trans,6-trans,10-trans-geranylgeranyl diphosphate(3-) + Diphosphate  (cytosol)
   Genes: g.2241.peg.1887 or g.2241.peg.1182

4. Farnesyltranstransferase (Trans, Trans, Cis-Geranylgeranyl Diphosphate-Generating), EC 2.5.1.-
   Farnesyl diphosphate + Isopentenyl diphosphate => Diphosphate + trans,trans,cis-Geranylgeranyl diphosphate  (cytosol)
   Genes: g.2241.peg.134